Lactobacillus plantarum strain Nizo2741 (Tjmoutinho/Lactobacillus): Retinol metabolism
Organism: Lactiplantibacillus plantarum
4 reactions and 6 genes.
The model file names no subsystems; reactions are grouped by the subsystem or pathway that their identifiers have in BiGG, VMH, KEGG or MetaCyc, so a group may be only a fragment of its pathway.

reaction | equation | compartment | EC | gene rule | PMID
rxn01701_c: Palmitoyl-CoA:retinol O-acyltransferase | Palmitoyl-CoA + Retinol ⇌ CoA + Retinol palmitate | cytosol | 2.3.1.76 | 1590_._208_._peg_._1409 | -
rxn06160_c: Acyl-CoA:retinol O-acyltransferase | Retinol + Acyl-CoA ⇌ CoA + H+ + Retinyl ester | cytosol | 2.3.1.76 | 1590_._208_._peg_._1409 | -
rxn01530_c: Retinol:NAD+ oxidoreductase | NAD + Retinol ⇌ NADH + H+ + Retinal | cytosol | 1.1.1.1, 1.1.1.105 | 1590_._208_._peg_._187 or 1590_._208_._peg_._2116 or 1590_._208_._peg_._2687 or 1590_._208_._peg_._2922 or 1590_._208_._peg_._939 | -
rxn11892_c: Palmitoyl-CoA:retinol O-acyltransferase | Palmitoyl-CoA + 11-cis-Retinol ⇌ CoA + 11-cis-Retinyl palmitate | cytosol | 2.3.1.76 | 1590_._208_._peg_._1409 | -